AGORA2 Helicobacter pylori GAM96Ai: Aminobenzoate degradation
Organism: Helicobacter pylori GAM96Ai
3 reactions and 3 genes.
Reactions are grouped by the subsystem they have in other AGORA2 strains.

1. 4 hydroxybenzoate carboxy lyase phenol forming
   4-hydroxybenzoate + proton <=> Carbon dioxide + Phenol  (cytoplasm)
   Genes: WP_001968579.1

2. 4-Nitrophenyl phosphate phosphohydrolase, EC 3.1.3.1, 3.1.3.2, 3.1.3.41
   4-nitrophenyl phosphate(2-) + Water => proton + hydrogenphosphate + 4-Hydroxynitrobenzene, p-Nitrophenol  (cytoplasm)
   Genes: WP_002207600.1

3. Acylamide aminohydrolase, EC 3.5.1.4
   Benzamide + Water => benzoate + Ammonium  (cytoplasm)
   Genes: HMPREF1430_RS04000